Inositol phosphate metabolism in Ralstonia mannitolilytica
Subsystem of 105219.63 (emmamglass/ProbioticsAndWomensHealth), a genome-scale metabolic model of Ralstonia mannitolilytica. It holds 3 reactions and 2 genes.
The model file names no subsystems; reactions are grouped by the subsystem or pathway that their identifiers have in BiGG, VMH, KEGG or MetaCyc, so a group may be only a fragment of its pathway.
Identifiers like psta:BGK56_03330 are KEGG genes, often of other species, which seem to stand in for this genome's matching genes.

reaction | equation | compartment | EC | gene rule | PMID
scyllo-inositol:NADP+ oxidoreductase | scyllo-Inositol + NADP <-> 2-Inosose + NADPH + H+ | cytosol | 1.1.1.-, 1.1.1.371 | psta:BGK56_03330 | -
1D-myo-Inositol 1-phosphate phosphohydrolase | Inositol 1-phosphate + H2O -> L-Inositol + Phosphate | cytosol | 3.1.3.25 | rmn:TK49_09890 | -
1D-myo-Inositol 4-phosphate phosphohydrolase | Inositol 4-phosphate + H2O -> Phosphate + L-Inositol | cytosol | 3.1.3.25 | rmn:TK49_09890 | -